88431.0 (lanl/friendlyNets): One carbon pool by folate
Organism: Dorea longicatena
10 reactions and 10 genes.
The model file names no subsystems; reactions are grouped by the subsystem or pathway that their identifiers have in BiGG, VMH, KEGG or MetaCyc, so a group may be only a fragment of its pathway.

1. 5-methyltetrahydrofolate:NADP+ oxidoreductase (rxn00910_c0), EC 1.5.1.20
   NADP + 5-Methyltetrahydrofolate <-> NADPH + 5-10-Methylenetetrahydrofolate + H+  (cytosol)
   Genes: WP_055283472.1

2. 5,10-methylenetetrahydrofolate:NADP+ oxidoreductase (rxn00907_c0), EC 1.5.1.5
   NADP + 5-10-Methylenetetrahydrofolate <-> 5-10-Methenyltetrahydrofolate + NADPH  (cytosol)
   Genes: WP_117598236.1

3. 5,10-Methenyltetrahydrofolate 5-hydrolase(decyclizing) (rxn01211_c0), EC 3.5.4.9
   H2O + 5-10-Methenyltetrahydrofolate <-> H+ + 10-Formyltetrahydrofolate  (cytosol)
   Genes: WP_117598236.1

4. 5-Formiminotetrahydrofolate ammonia-lyase (cyclizing) (rxn01654_c0), EC 4.3.1.4
   NH3 + 5-10-Methenyltetrahydrofolate -> 5-Formiminotetrahydrofolate + 2 H+  (cytosol)
   Genes: WP_117598237.1

5. rxn03005 (rxn03005_c0), EC 2.1.2.2
   N-Formyl-GAR + 2 H+ + Tetrahydrofolate <-> GAR + H2O + 5-10-Methenyltetrahydrofolate  (cytosol)
   Genes: WP_028086922.1

6. S-Aminomethyldihydrolipoylprotein:(6S)-tetrahydrofolate aminomethyltransferase (ammonia-forming) (rxn01652_c0), EC 2.1.2.10
   H2O + 5-10-Methenyltetrahydrofolate <-> H+ + 5-Formyltetrahydrofolate  (cytosol)
   Genes: WP_117597801.1 or WP_253584145.1

7. 5-Formyltetrahydrofolate cyclo-ligase (ADP-forming) (rxn01653_c0), EC 6.3.3.2
   5-Formyltetrahydrofolate + ATP -> ADP + Phosphate + 5-10-Methenyltetrahydrofolate  (cytosol)
   Genes: WP_253584288.1

8. Formate:tetrahydrofolate ligase (ADP-forming) (rxn00690_c0), EC 6.3.4.3
   ATP + Formate + Tetrahydrofolate -> ADP + Phosphate + 10-Formyltetrahydrofolate  (cytosol)
   Genes: WP_171029269.1

9. 5,6,7,8-Tetrahydrofolate:NADP+ oxidoreductase (rxn00686_c0), EC 1.5.1.3
   NADP + Tetrahydrofolate <-> NADPH + H+ + Dihydrofolate  (cytosol)
   Genes: WP_002303421.1 or WP_118309432.1

10. Dihydrofolate:NADP+ oxidoreductase (rxn01602_c0), EC 1.5.1.3
   Dihydrofolate + NADP <-> Folate + NADPH + H+  (cytosol)
   Genes: WP_002303421.1 or WP_118309432.1

Genes: WP_055283472.1, WP_117598236.1, WP_117598237.1, WP_253584288.1, WP_171029269.1, WP_028086922.1, WP_117597801.1, WP_253584145.1, WP_002303421.1, WP_118309432.1